A KEGG organism pathway
Organism: Rhodococcus sp. PD04 (Prokaryotes > Bacteria > Actinomycetota > Rhodococcus)
Genes are placed on KEGG's reference pathway by orthology. The organism may not use every step.
Only part of this genome's gene assignments is listed here.

Reactions
- Propanoyl-CoA <=> Propenoyl-CoA. Propanoyl-CoA + Oxygen <=> Propenoyl-CoA + Hydrogen peroxide (R12356, EC 1.3.3.6). Catalysed by acyl-CoA oxidase: U9J23_18005.
- Propenoyl-CoA <=> 3-Hydroxypropionyl-CoA. 3-Hydroxypropionyl-CoA <=> Propenoyl-CoA + H2O (R03045, EC 4.2.1.17). Catalysed by enoyl-CoA hydratase: U9J23_08285, U9J23_15625; 3-hydroxyacyl-CoA dehydrogenase / enoyl-CoA hydratase / 3-hydroxybutyryl-CoA epimerase: U9J23_01810.
- 3-Oxopropanoate => Acetyl-CoA. 3-Oxopropanoate + CoA + NAD+ <=> Acetyl-CoA + CO2 + NADH + H+ (R00705, EC 1.2.1.18, 1.2.1.27). Catalysed by malonate-semialdehyde dehydrogenase (acetylating) / methylmalonate-semialdehyde dehydrogenase: U9J23_08265, U9J23_25860.
- 3-Oxopropanoate => Acetyl-CoA. 3-Oxopropanoate + CoA + NADP+ <=> Acetyl-CoA + CO2 + NADPH + H+ (R00706, EC 1.2.1.18). Catalysed by malonate-semialdehyde dehydrogenase (acetylating) / methylmalonate-semialdehyde dehydrogenase: U9J23_08265, U9J23_25860.
- beta-Alanine <=> 3-Oxopropanoate. beta-Alanine + 2-Oxoglutarate <=> 3-Oxopropanoate + L-Glutamate (R00908, EC 2.6.1.19). Catalysed by 4-aminobutyrate aminotransferase: U9J23_02735; 4-aminobutyrate aminotransferase / (S)-3-amino-2-methylpropionate transaminase / 5-aminovalerate transaminase: gabT (U9J23_07560).
- beta-Alanine => Pantothenate. ATP + (R)-Pantoate + beta-Alanine <=> AMP + Diphosphate + Pantothenate (R02473, EC 6.3.2.1). Catalysed by pantoate--beta-alanine ligase: panC (U9J23_02415).
- L-Aspartate => beta-Alanine. L-Aspartate <=> beta-Alanine + CO2 (R00489, EC 4.1.1.11, 4.1.1.15). Catalysed by aspartate 1-decarboxylase: panD (U9J23_02420); glutamate decarboxylase: U9J23_15525.
- 3-Ureidopropionate <=> beta-Alanine. 3-Ureidopropionate + H2O <=> beta-Alanine + CO2 + Ammonia (R00905, EC 3.5.1.6). Catalysed by beta-ureidopropionase / N-carbamoyl-L-amino-acid hydrolase: U9J23_09225.
- 3-Aminopropanal => beta-Alanine. 3-Aminopropanal + NAD+ + H2O <=> beta-Alanine + NADH + H+ (R00904, EC 1.2.1.3). Catalysed by aldehyde dehydrogenase (NAD+): U9J23_03940, U9J23_06340, U9J23_08050, U9J23_11820, U9J23_20595, U9J23_21120, U9J23_22895, U9J23_24630, U9J23_25890.
- 4-Aminobutyraldehyde => 4-Aminobutanoate. 4-Aminobutyraldehyde + NAD+ + H2O <=> 4-Aminobutanoate + NADH + H+ (R02549, EC 1.2.1.3). Catalysed by aldehyde dehydrogenase (NAD+): U9J23_03940, U9J23_06340, U9J23_08050, U9J23_11820, U9J23_20595, U9J23_21120, U9J23_22895, U9J23_24630, U9J23_25890.

Name of this pathway: beta-Alanine metabolism - Rhodococcus sp. PD04
KEGG pathway rhpd00410
Class: Metabolism > Metabolism of other amino acids
